Pathway: Fatty acid metabolism - Idiomarina abyssalis
KEGG pathway iab01212
Organism: Idiomarina abyssalis (Prokaryotes > Bacteria > other Gammaproteobacteria > Idiomarina)
Projected from a reference pathway through KEGG orthologs, so not all of it need apply to this organism.
Only part of this genome's gene assignments is listed here.
Class: Pathway map

[Fatty acid biosynthesis, elongation (module M00083, complete in this genome)]
Step 1: Acetyl-[acyl-carrier protein] + Malonyl-[acyl-carrier protein] => Acetoacetyl-[acp]. Acetyl-[acyl-carrier protein] + Malonyl-[acyl-carrier protein] <=> Acetoacetyl-[acp] + CO2 + Acyl-carrier protein (R04355, EC 2.3.1.179, 2.3.1.41). Catalysed by 3-oxoacyl-[acyl-carrier-protein] synthase I: K5X84_00500, fabB (K5X84_04050); 3-oxoacyl-[acyl-carrier-protein] synthase II: K5X84_00515.
Step 2: Acetoacetyl-[acp] => (3R)-3-Hydroxybutanoyl-[acyl-carrier protein]. (3R)-3-Hydroxybutanoyl-[acyl-carrier protein] + NADP+ <=> Acetoacetyl-[acp] + NADPH + H+ (R04533, EC 1.1.1.100). Catalysed by 3-oxoacyl-[acyl-carrier protein] reductase: fabG (K5X84_00510), K5X84_02460, fabG (K5X84_06010), K5X84_07515.
Step 3: (3R)-3-Hydroxybutanoyl-[acyl-carrier protein] => But-2-enoyl-[acyl-carrier protein]. (3R)-3-Hydroxybutanoyl-[acyl-carrier protein] <=> But-2-enoyl-[acyl-carrier protein] + H2O (R04428, EC 4.2.1.59). Catalysed by 3-hydroxyacyl-[acyl-carrier protein] dehydratase / trans-2-decenoyl-[acyl-carrier protein] isomerase: fabA (K5X84_06265); 3-hydroxyacyl-[acyl-carrier-protein] dehydratase: fabZ (K5X84_07345).
Step 4: But-2-enoyl-[acyl-carrier protein] => Butyryl-[acp]. Butyryl-[acp] + NAD+ <=> But-2-enoyl-[acyl-carrier protein] + NADH + H+ (R04429, EC 1.3.1.9). Catalysed by enoyl-[acyl-carrier protein] reductase / trans-2-enoyl-CoA reductase (NAD+): K5X84_03900.
Step 5: Butyryl-[acp] + Malonyl-[acyl-carrier protein] => 3-Oxohexanoyl-[acp]. Butyryl-[acp] + Malonyl-[acyl-carrier protein] <=> 3-Oxohexanoyl-[acp] + CO2 + Acyl-carrier protein (R04952, EC 2.3.1.179, 2.3.1.41). Catalysed by 3-oxoacyl-[acyl-carrier-protein] synthase I: K5X84_00500, fabB; 3-oxoacyl-[acyl-carrier-protein] synthase II: K5X84_00515.
Step 6: 3-Oxohexanoyl-[acp] => (3R)-3-Hydroxyhexanoyl-[acyl-carrier protein]. (3R)-3-Hydroxyhexanoyl-[acyl-carrier protein] + NADP+ <=> 3-Oxohexanoyl-[acp] + NADPH + H+ (R04953, EC 1.1.1.100). Catalysed by 3-oxoacyl-[acyl-carrier protein] reductase: fabG, K5X84_02460, K5X84_07515.
Step 7: (3R)-3-Hydroxyhexanoyl-[acyl-carrier protein] => trans-Hex-2-enoyl-[acp]. (3R)-3-Hydroxyhexanoyl-[acyl-carrier protein] <=> trans-Hex-2-enoyl-[acp] + H2O (R04954, EC 4.2.1.59). Catalysed by 3-hydroxyacyl-[acyl-carrier protein] dehydratase / trans-2-decenoyl-[acyl-carrier protein] isomerase: fabA; 3-hydroxyacyl-[acyl-carrier-protein] dehydratase: fabZ.
Step 8: trans-Hex-2-enoyl-[acp] => Hexanoyl-[acp]. Hexanoyl-[acp] + NAD+ <=> trans-Hex-2-enoyl-[acp] + NADH + H+ (R04955, EC 1.3.1.9). Catalysed by enoyl-[acyl-carrier protein] reductase / trans-2-enoyl-CoA reductase (NAD+): K5X84_03900.
Step 9: Hexanoyl-[acp] + Malonyl-[acyl-carrier protein] => 3-Oxooctanoyl-[acp]. Hexanoyl-[acp] + Malonyl-[acyl-carrier protein] <=> 3-Oxooctanoyl-[acp] + CO2 + Acyl-carrier protein (R04957, EC 2.3.1.179, 2.3.1.41). Catalysed by 3-oxoacyl-[acyl-carrier-protein] synthase I: K5X84_00500, fabB; 3-oxoacyl-[acyl-carrier-protein] synthase II: K5X84_00515.
Step 10: 3-Oxooctanoyl-[acp] => (3R)-3-Hydroxyoctanoyl-[acyl-carrier protein]. (3R)-3-Hydroxyoctanoyl-[acyl-carrier protein] + NADP+ <=> 3-Oxooctanoyl-[acp] + NADPH + H+ (R04536, EC 1.1.1.100). Catalysed by 3-oxoacyl-[acyl-carrier protein] reductase: fabG, K5X84_02460, K5X84_07515.
Step 11: (3R)-3-Hydroxyoctanoyl-[acyl-carrier protein] => trans-Oct-2-enoyl-[acp]. (3R)-3-Hydroxyoctanoyl-[acyl-carrier protein] <=> trans-Oct-2-enoyl-[acp] + H2O (R04537, EC 4.2.1.59). Catalysed by 3-hydroxyacyl-[acyl-carrier protein] dehydratase / trans-2-decenoyl-[acyl-carrier protein] isomerase: fabA; 3-hydroxyacyl-[acyl-carrier-protein] dehydratase: fabZ.
Step 12: trans-Oct-2-enoyl-[acp] => Octanoyl-[acp]. Octanoyl-[acp] + NAD+ <=> trans-Oct-2-enoyl-[acp] + NADH + H+ (R04958, EC 1.3.1.9). Catalysed by enoyl-[acyl-carrier protein] reductase / trans-2-enoyl-CoA reductase (NAD+): K5X84_03900.
Step 13: Octanoyl-[acp] + Malonyl-[acyl-carrier protein] => 3-Oxodecanoyl-[acp]. Octanoyl-[acp] + Malonyl-[acyl-carrier protein] <=> 3-Oxodecanoyl-[acp] + CO2 + Acyl-carrier protein (R04960, EC 2.3.1.179, 2.3.1.41). Catalysed by 3-oxoacyl-[acyl-carrier-protein] synthase I: K5X84_00500, fabB; 3-oxoacyl-[acyl-carrier-protein] synthase II: K5X84_00515.
Step 14: 3-Oxodecanoyl-[acp] => (3R)-3-Hydroxydecanoyl-[acyl-carrier protein]. (3R)-3-Hydroxydecanoyl-[acyl-carrier protein] + NADP+ <=> 3-Oxodecanoyl-[acp] + NADPH (R04534, EC 1.1.1.100). Catalysed by 3-oxoacyl-[acyl-carrier protein] reductase: fabG, K5X84_02460, K5X84_07515.
Step 15: (3R)-3-Hydroxydecanoyl-[acyl-carrier protein] => trans-Dec-2-enoyl-[acp]. (3R)-3-Hydroxydecanoyl-[acyl-carrier protein] <=> trans-Dec-2-enoyl-[acp] + H2O (R04535, EC 4.2.1.59). Catalysed by 3-hydroxyacyl-[acyl-carrier protein] dehydratase / trans-2-decenoyl-[acyl-carrier protein] isomerase: fabA; 3-hydroxyacyl-[acyl-carrier-protein] dehydratase: fabZ.
Step 16: trans-Dec-2-enoyl-[acp] => Decanoyl-[acp]. Decanoyl-[acp] + NAD+ <=> trans-Dec-2-enoyl-[acp] + NADH + H+ (R04961, EC 1.3.1.9). Catalysed by enoyl-[acyl-carrier protein] reductase / trans-2-enoyl-CoA reductase (NAD+): K5X84_03900.
Step 17: Decanoyl-[acp] + Malonyl-[acyl-carrier protein] => 3-Oxododecanoyl-[acp]. Decanoyl-[acp] + Malonyl-[acyl-carrier protein] <=> 3-Oxododecanoyl-[acp] + CO2 + Acyl-carrier protein (R04963, EC 2.3.1.179, 2.3.1.41). Catalysed by 3-oxoacyl-[acyl-carrier-protein] synthase I: K5X84_00500, fabB; 3-oxoacyl-[acyl-carrier-protein] synthase II: K5X84_00515.
Step 18: 3-Oxododecanoyl-[acp] => (3R)-3-Hydroxydodecanoyl-[acyl-carrier protein]. (3R)-3-Hydroxydodecanoyl-[acyl-carrier protein] + NADP+ <=> 3-Oxododecanoyl-[acp] + NADPH + H+ (R04964, EC 1.1.1.100). Catalysed by 3-oxoacyl-[acyl-carrier protein] reductase: fabG, K5X84_02460, K5X84_07515.
Step 19: (3R)-3-Hydroxydodecanoyl-[acyl-carrier protein] => trans-Dodec-2-enoyl-[acp]. (3R)-3-Hydroxydodecanoyl-[acyl-carrier protein] <=> trans-Dodec-2-enoyl-[acp] + H2O (R04965, EC 4.2.1.59). Catalysed by 3-hydroxyacyl-[acyl-carrier protein] dehydratase / trans-2-decenoyl-[acyl-carrier protein] isomerase: fabA; 3-hydroxyacyl-[acyl-carrier-protein] dehydratase: fabZ.
Step 20: trans-Dodec-2-enoyl-[acp] => Dodecanoyl-[acyl-carrier protein]. Dodecanoyl-[acyl-carrier protein] + NAD+ <=> trans-Dodec-2-enoyl-[acp] + NADH + H+ (R04724, EC 1.3.1.9). Catalysed by enoyl-[acyl-carrier protein] reductase / trans-2-enoyl-CoA reductase (NAD+): K5X84_03900.
Step 21: Dodecanoyl-[acyl-carrier protein] + Malonyl-[acyl-carrier protein] => 3-Oxotetradecanoyl-[acp]. Dodecanoyl-[acyl-carrier protein] + Malonyl-[acyl-carrier protein] <=> 3-Oxotetradecanoyl-[acp] + CO2 + Acyl-carrier protein (R04726, EC 2.3.1.179, 2.3.1.41). Catalysed by 3-oxoacyl-[acyl-carrier-protein] synthase I: K5X84_00500, fabB; 3-oxoacyl-[acyl-carrier-protein] synthase II: K5X84_00515.
Step 22: 3-Oxotetradecanoyl-[acp] => (3R)-3-Hydroxytetradecanoyl-[acyl-carrier protein]. (3R)-3-Hydroxytetradecanoyl-[acyl-carrier protein] + NADP+ <=> 3-Oxotetradecanoyl-[acp] + NADPH + H+ (R04566, EC 1.1.1.100). Catalysed by 3-oxoacyl-[acyl-carrier protein] reductase: fabG, K5X84_02460, K5X84_07515.
Step 23: (3R)-3-Hydroxytetradecanoyl-[acyl-carrier protein] => trans-Tetradec-2-enoyl-[acp]. (3R)-3-Hydroxytetradecanoyl-[acyl-carrier protein] <=> trans-Tetradec-2-enoyl-[acp] + H2O (R04568, EC 4.2.1.59). Catalysed by 3-hydroxyacyl-[acyl-carrier protein] dehydratase / trans-2-decenoyl-[acyl-carrier protein] isomerase: fabA; 3-hydroxyacyl-[acyl-carrier-protein] dehydratase: fabZ.
Step 24: trans-Tetradec-2-enoyl-[acp] => Tetradecanoyl-[acp]. Tetradecanoyl-[acp] + NAD+ <=> trans-Tetradec-2-enoyl-[acp] + NADH + H+ (R04966, EC 1.3.1.9). Catalysed by enoyl-[acyl-carrier protein] reductase / trans-2-enoyl-CoA reductase (NAD+): K5X84_03900.
Step 25: Tetradecanoyl-[acp] + Malonyl-[acyl-carrier protein] => 3-Oxohexadecanoyl-[acp]. Tetradecanoyl-[acp] + Malonyl-[acyl-carrier protein] <=> 3-Oxohexadecanoyl-[acp] + CO2 + Acyl-carrier protein (R04968, EC 2.3.1.179, 2.3.1.41). Catalysed by 3-oxoacyl-[acyl-carrier-protein] synthase I: K5X84_00500, fabB; 3-oxoacyl-[acyl-carrier-protein] synthase II: K5X84_00515.
Step 26: 3-Oxohexadecanoyl-[acp] => (3R)-3-Hydroxypalmitoyl-[acyl-carrier protein]. (3R)-3-Hydroxypalmitoyl-[acyl-carrier protein] + NADP+ <=> 3-Oxohexadecanoyl-[acp] + NADPH + H+ (R04543, EC 1.1.1.100). Catalysed by 3-oxoacyl-[acyl-carrier protein] reductase: fabG, K5X84_02460, K5X84_07515.
Step 27: (3R)-3-Hydroxypalmitoyl-[acyl-carrier protein] => trans-Hexadec-2-enoyl-[acp]. (3R)-3-Hydroxypalmitoyl-[acyl-carrier protein] <=> trans-Hexadec-2-enoyl-[acp] + H2O (R04544, EC 4.2.1.59). Catalysed by 3-hydroxyacyl-[acyl-carrier protein] dehydratase / trans-2-decenoyl-[acyl-carrier protein] isomerase: fabA; 3-hydroxyacyl-[acyl-carrier-protein] dehydratase: fabZ.
Step 28: trans-Hexadec-2-enoyl-[acp] => Hexadecanoyl-[acp]. Hexadecanoyl-[acp] + NAD+ <=> trans-Hexadec-2-enoyl-[acp] + NADH + H+ (R04969, EC 1.3.1.9). Catalysed by enoyl-[acyl-carrier protein] reductase / trans-2-enoyl-CoA reductase (NAD+): K5X84_03900.

[beta-Oxidation (module M00087, complete in this genome)]
Step 1: Palmitoyl-CoA => trans-Hexadec-2-enoyl-CoA. Palmitoyl-CoA + FAD <=> trans-Hexadec-2-enoyl-CoA + FADH2 (R01279, EC 1.3.8.7, 1.3.99.-). Catalysed by acyl-CoA dehydrogenase: K5X84_05245; acyl-CoA dehydrogenase: fadE (K5X84_07740).
Step 2: trans-Hexadec-2-enoyl-CoA <=> (S)-3-Hydroxyhexadecanoyl-CoA. (S)-3-Hydroxyhexadecanoyl-CoA <=> trans-Hexadec-2-enoyl-CoA + H2O (R04738, EC 4.2.1.17). Catalysed by 3-hydroxyacyl-CoA dehydrogenase / enoyl-CoA hydratase / 3-hydroxybutyryl-CoA epimerase: fadJ (K5X84_04210); 3-hydroxyacyl-CoA dehydrogenase / enoyl-CoA hydratase / 3-hydroxybutyryl-CoA epimerase / enoyl-CoA isomerase: fadB (K5X84_00055).
Step 3: (S)-3-Hydroxyhexadecanoyl-CoA <=> 3-Oxopalmitoyl-CoA. (S)-3-Hydroxyhexadecanoyl-CoA + NAD+ <=> 3-Oxopalmitoyl-CoA + NADH + H+ (R04737, EC 1.1.1.35). Catalysed by 3-hydroxyacyl-CoA dehydrogenase / enoyl-CoA hydratase / 3-hydroxybutyryl-CoA epimerase: fadJ; 3-hydroxyacyl-CoA dehydrogenase / enoyl-CoA hydratase / 3-hydroxybutyryl-CoA epimerase / enoyl-CoA isomerase: fadB.
Step 4: 3-Oxopalmitoyl-CoA <=> Tetradecanoyl-CoA + Acetyl-CoA. Tetradecanoyl-CoA + Acetyl-CoA <=> CoA + 3-Oxopalmitoyl-CoA (R03991, EC 2.3.1.16). Catalysed by acetyl-CoA acyltransferase: fadA (K5X84_00050), fadI (K5X84_04205).
Step 5: Tetradecanoyl-CoA => trans-Tetradec-2-enoyl-CoA. Tetradecanoyl-CoA + FAD <=> trans-Tetradec-2-enoyl-CoA + FADH2 (R03990, EC 1.3.8.7, 1.3.99.-). Catalysed by acyl-CoA dehydrogenase: K5X84_05245; acyl-CoA dehydrogenase: fadE.
Step 6: trans-Tetradec-2-enoyl-CoA <=> (S)-3-Hydroxytetradecanoyl-CoA. (S)-3-Hydroxytetradecanoyl-CoA <=> trans-Tetradec-2-enoyl-CoA + H2O (R04740, EC 4.2.1.17). Catalysed by 3-hydroxyacyl-CoA dehydrogenase / enoyl-CoA hydratase / 3-hydroxybutyryl-CoA epimerase: fadJ; 3-hydroxyacyl-CoA dehydrogenase / enoyl-CoA hydratase / 3-hydroxybutyryl-CoA epimerase / enoyl-CoA isomerase: fadB.
Step 7: (S)-3-Hydroxytetradecanoyl-CoA <=> 3-Oxotetradecanoyl-CoA. (S)-3-Hydroxytetradecanoyl-CoA + NAD+ <=> 3-Oxotetradecanoyl-CoA + NADH (R04739, EC 1.1.1.35). Catalysed by 3-hydroxyacyl-CoA dehydrogenase / enoyl-CoA hydratase / 3-hydroxybutyryl-CoA epimerase: fadJ; 3-hydroxyacyl-CoA dehydrogenase / enoyl-CoA hydratase / 3-hydroxybutyryl-CoA epimerase / enoyl-CoA isomerase: fadB.
Step 8: 3-Oxotetradecanoyl-CoA <=> Lauroyl-CoA + Acetyl-CoA. Lauroyl-CoA + Acetyl-CoA <=> CoA + 3-Oxotetradecanoyl-CoA (R03858, EC 2.3.1.16). Catalysed by acetyl-CoA acyltransferase: fadA, fadI.
Step 9: Lauroyl-CoA => 2-trans-Dodecenoyl-CoA. Lauroyl-CoA + FAD <=> 2-trans-Dodecenoyl-CoA + FADH2 (R03857, EC 1.3.8.7, 1.3.99.-). Catalysed by acyl-CoA dehydrogenase: K5X84_05245; acyl-CoA dehydrogenase: fadE.
Step 10: 2-trans-Dodecenoyl-CoA <=> (S)-3-Hydroxydodecanoyl-CoA. (S)-3-Hydroxydodecanoyl-CoA <=> 2-trans-Dodecenoyl-CoA + H2O (R04170, EC 4.2.1.17). Catalysed by 3-hydroxyacyl-CoA dehydrogenase / enoyl-CoA hydratase / 3-hydroxybutyryl-CoA epimerase: fadJ; 3-hydroxyacyl-CoA dehydrogenase / enoyl-CoA hydratase / 3-hydroxybutyryl-CoA epimerase / enoyl-CoA isomerase: fadB.
Step 11: (S)-3-Hydroxydodecanoyl-CoA <=> 3-Oxododecanoyl-CoA. (S)-3-Hydroxydodecanoyl-CoA + NAD+ <=> 3-Oxododecanoyl-CoA + NADH + H+ (R04741, EC 1.1.1.35). Catalysed by 3-hydroxyacyl-CoA dehydrogenase / enoyl-CoA hydratase / 3-hydroxybutyryl-CoA epimerase: fadJ; 3-hydroxyacyl-CoA dehydrogenase / enoyl-CoA hydratase / 3-hydroxybutyryl-CoA epimerase / enoyl-CoA isomerase: fadB.
Step 12: 3-Oxododecanoyl-CoA <=> Decanoyl-CoA + Acetyl-CoA. Decanoyl-CoA + Acetyl-CoA <=> CoA + 3-Oxododecanoyl-CoA (R04742, EC 2.3.1.16). Catalysed by acetyl-CoA acyltransferase: fadA, fadI.
Step 13: Decanoyl-CoA => trans-Dec-2-enoyl-CoA. Decanoyl-CoA + FAD <=> trans-Dec-2-enoyl-CoA + FADH2 (R04754, EC 1.3.8.7, 1.3.99.-). Catalysed by acyl-CoA dehydrogenase: K5X84_05245; acyl-CoA dehydrogenase: fadE.
Step 14: trans-Dec-2-enoyl-CoA <=> (S)-Hydroxydecanoyl-CoA. (S)-Hydroxydecanoyl-CoA <=> trans-Dec-2-enoyl-CoA + H2O (R04744, EC 4.2.1.17). Catalysed by 3-hydroxyacyl-CoA dehydrogenase / enoyl-CoA hydratase / 3-hydroxybutyryl-CoA epimerase: fadJ; 3-hydroxyacyl-CoA dehydrogenase / enoyl-CoA hydratase / 3-hydroxybutyryl-CoA epimerase / enoyl-CoA isomerase: fadB.
Step 15: (S)-Hydroxydecanoyl-CoA <=> 3-Oxodecanoyl-CoA. Reaction R04743.
Step 16: 3-Oxodecanoyl-CoA <=> Octanoyl-CoA + Acetyl-CoA. Octanoyl-CoA + Acetyl-CoA <=> CoA + 3-Oxodecanoyl-CoA (R03778, EC 2.3.1.16). Catalysed by acetyl-CoA acyltransferase: fadA, fadI.
Step 17: Octanoyl-CoA => trans-Oct-2-enoyl-CoA. Octanoyl-CoA + FAD <=> trans-Oct-2-enoyl-CoA + FADH2 (R03777, EC 1.3.8.7, 1.3.99.-). Catalysed by acyl-CoA dehydrogenase: K5X84_05245; acyl-CoA dehydrogenase: fadE.
Step 18: trans-Oct-2-enoyl-CoA <=> (S)-3-Hydroxyoctanoyl-CoA. (S)-3-Hydroxyoctanoyl-CoA <=> trans-Oct-2-enoyl-CoA + H2O (R04746, EC 4.2.1.17). Catalysed by 3-hydroxyacyl-CoA dehydrogenase / enoyl-CoA hydratase / 3-hydroxybutyryl-CoA epimerase: fadJ; 3-hydroxyacyl-CoA dehydrogenase / enoyl-CoA hydratase / 3-hydroxybutyryl-CoA epimerase / enoyl-CoA isomerase: fadB.
Step 19: (S)-3-Hydroxyoctanoyl-CoA <=> 3-Oxooctanoyl-CoA. (S)-3-Hydroxyoctanoyl-CoA + NAD+ <=> 3-Oxooctanoyl-CoA + NADH + H+ (R04745, EC 1.1.1.35). Catalysed by 3-hydroxyacyl-CoA dehydrogenase / enoyl-CoA hydratase / 3-hydroxybutyryl-CoA epimerase: fadJ; 3-hydroxyacyl-CoA dehydrogenase / enoyl-CoA hydratase / 3-hydroxybutyryl-CoA epimerase / enoyl-CoA isomerase: fadB.
Step 20: 3-Oxooctanoyl-CoA <=> Hexanoyl-CoA + Acetyl-CoA. Hexanoyl-CoA + Acetyl-CoA <=> CoA + 3-Oxooctanoyl-CoA (R04747, EC 2.3.1.16). Catalysed by acetyl-CoA acyltransferase: fadA, fadI.
Step 21: Hexanoyl-CoA => trans-Hex-2-enoyl-CoA. Hexanoyl-CoA + FAD <=> trans-Hex-2-enoyl-CoA + FADH2 (R04751, EC 1.3.8.7, 1.3.99.-). Catalysed by acyl-CoA dehydrogenase: K5X84_05245; acyl-CoA dehydrogenase: fadE.
Step 22: trans-Hex-2-enoyl-CoA <=> (S)-Hydroxyhexanoyl-CoA. (S)-Hydroxyhexanoyl-CoA <=> trans-Hex-2-enoyl-CoA + H2O (R04749, EC 4.2.1.17). Catalysed by 3-hydroxyacyl-CoA dehydrogenase / enoyl-CoA hydratase / 3-hydroxybutyryl-CoA epimerase: fadJ; 3-hydroxyacyl-CoA dehydrogenase / enoyl-CoA hydratase / 3-hydroxybutyryl-CoA epimerase / enoyl-CoA isomerase: fadB.
Step 23: (S)-Hydroxyhexanoyl-CoA <=> 3-Oxohexanoyl-CoA. (S)-Hydroxyhexanoyl-CoA + NAD+ <=> 3-Oxohexanoyl-CoA + NADH + H+ (R04748, EC 1.1.1.35). Catalysed by 3-hydroxyacyl-CoA dehydrogenase / enoyl-CoA hydratase / 3-hydroxybutyryl-CoA epimerase: fadJ; 3-hydroxyacyl-CoA dehydrogenase / enoyl-CoA hydratase / 3-hydroxybutyryl-CoA epimerase / enoyl-CoA isomerase: fadB.
Step 24: 3-Oxohexanoyl-CoA <=> Butanoyl-CoA + Acetyl-CoA. Acetyl-CoA + Butanoyl-CoA <=> CoA + 3-Oxohexanoyl-CoA (R01177, EC 2.3.1.16, 2.3.1.9). Catalysed by acetyl-CoA C-acetyltransferase: K5X84_07545; acetyl-CoA acyltransferase: fadA, fadI.
Step 25: Butanoyl-CoA <=> Crotonoyl-CoA. Butanoyl-CoA + FAD <=> FADH2 + Crotonoyl-CoA (R01175, EC 1.3.8.7, 1.3.99.-). Catalysed by acyl-CoA dehydrogenase: K5X84_05245; acyl-CoA dehydrogenase: fadE.
Step 26: Crotonoyl-CoA <=> (S)-3-Hydroxybutanoyl-CoA. (S)-3-Hydroxybutanoyl-CoA <=> Crotonoyl-CoA + H2O (R03026, EC 4.2.1.17). Catalysed by 3-hydroxyacyl-CoA dehydrogenase / enoyl-CoA hydratase / 3-hydroxybutyryl-CoA epimerase: fadJ; 3-hydroxyacyl-CoA dehydrogenase / enoyl-CoA hydratase / 3-hydroxybutyryl-CoA epimerase / enoyl-CoA isomerase: fadB.
Step 27: (S)-3-Hydroxybutanoyl-CoA <=> Acetoacetyl-CoA. (S)-3-Hydroxybutanoyl-CoA + NAD+ <=> Acetoacetyl-CoA + NADH + H+ (R01975, EC 1.1.1.35). Catalysed by 3-hydroxyacyl-CoA dehydrogenase / enoyl-CoA hydratase / 3-hydroxybutyryl-CoA epimerase: fadJ; 3-hydroxyacyl-CoA dehydrogenase / enoyl-CoA hydratase / 3-hydroxybutyryl-CoA epimerase / enoyl-CoA isomerase: fadB.
Step 28: Acetoacetyl-CoA <=> Acetyl-CoA. 2 Acetyl-CoA <=> CoA + Acetoacetyl-CoA (R00238, EC 2.3.1.16, 2.3.1.9). Catalysed by acetyl-CoA C-acetyltransferase: K5X84_07545; acetyl-CoA acyltransferase: fadA, fadI.

[Fatty acid biosynthesis, initiation (module M00082, complete in this genome)]
Step 1: Acetyl-CoA => Malonyl-CoA. ATP + Acetyl-CoA + HCO3- <=> ADP + Orthophosphate + Malonyl-CoA (R00742, EC 6.4.1.2). Catalysed by acetyl-CoA carboxylase, biotin carboxylase subunit: accC (K5X84_10840); acetyl-CoA carboxylase carboxyl transferase subunit alpha: accA (K5X84_07850); acetyl-CoA carboxylase carboxyl transferase subunit beta: accD (K5X84_04075); acetyl-CoA carboxylase biotin carboxyl carrier protein: accB (K5X84_10835).
Step 2: Malonyl-CoA => Malonyl-[acyl-carrier protein]. Malonyl-CoA + Acyl-carrier protein <=> CoA + Malonyl-[acyl-carrier protein] (R01626, EC 2.3.1.39). Catalysed by [acyl-carrier-protein] S-malonyltransferase: fabD (K5X84_06005).
Step 3: From the substrate of step 1: Acetyl-CoA => Acetyl-[acyl-carrier protein]. Reaction R01624.
Step 4: Acetyl-[acyl-carrier protein] + Malonyl-[acyl-carrier protein] => Acetoacetyl-[acp]. Reaction R04355 (K5X84_00500, fabB, K5X84_00515), as in step 1 of module M00083.
* Alternative to steps 3-4: Acetyl-CoA + Malonyl-[acyl-carrier protein] => Acetoacetyl-[acp]. Acetyl-CoA + Malonyl-[acyl-carrier protein] <=> Acetoacetyl-[acp] + CoA + CO2 (R10707, EC 2.3.1.180). Catalysed by 3-oxoacyl-[acyl-carrier-protein] synthase III: K5X84_03450, K5X84_06000, K5X84_08800.

[Further reactions]
* Hexadecanoic acid => Palmitoyl-CoA. ATP + Hexadecanoic acid + CoA <=> AMP + Palmitoyl-CoA + Diphosphate (R01280, EC 6.2.1.3). Catalysed by long-chain-fatty-acid---CoA ligase: fadD (K5X84_08610).
* Hexadecanoyl-[acp] => 3-Oxostearoyl-[acp]. Hexadecanoyl-[acp] + Malonyl-[acyl-carrier protein] <=> 3-Oxostearoyl-[acp] + Acyl-carrier protein + CO2 (R07762, EC 2.3.1.179, 2.3.1.41). Catalysed by 3-oxoacyl-[acyl-carrier-protein] synthase I: K5X84_00500, fabB; 3-oxoacyl-[acyl-carrier-protein] synthase II: K5X84_00515.
* 3-Oxostearoyl-[acp] => (3R)-3-Hydroxyoctadecanoyl-[acyl-carrier protein]. 3-Oxostearoyl-[acp] + NADPH + H+ <=> (3R)-3-Hydroxyoctadecanoyl-[acyl-carrier protein] + NADP+ (R07763, EC 1.1.1.100). Catalysed by 3-oxoacyl-[acyl-carrier protein] reductase: fabG, K5X84_02460, K5X84_07515.
* (3R)-3-Hydroxyoctadecanoyl-[acyl-carrier protein] => (2E)-Octadecenoyl-[acp]. (3R)-3-Hydroxyoctadecanoyl-[acyl-carrier protein] <=> (2E)-Octadecenoyl-[acp] + H2O (R07764, EC 2.3.1.-, 4.2.1.-). Catalysed by 3-hydroxyacyl-[acyl-carrier-protein] dehydratase: fabZ.
* Links Stearoyl-CoA and Oleoyl-CoA. Stearoyl-CoA + 2 Ferrocytochrome b5 + Oxygen + 2 H+ <=> Oleoyl-CoA + 2 Ferricytochrome b5 + 2 H2O (R02222, EC 1.14.19.1). Catalysed by stearoyl-CoA desaturase (Delta-9 desaturase): K5X84_01305.

[Modules complete in this genome]
* beta-Oxidation, acyl-CoA synthesis (M00086)
* Fatty acid biosynthesis, initiation (M00082)
* Fatty acid biosynthesis, elongation (M00083)
* beta-Oxidation (M00087)
